Fructose and mannose metabolism in Escherichia coli DEC9C
Subsystem of AGORA2 Escherichia coli DEC9C, a genome-scale metabolic model of Escherichia coli DEC9C, version 2.01. It holds 31 reactions and 52 genes.

1. Alditol:NADP+ 1-oxidoreductase (ADTLOR)
   Glycitol + Nicotinamide adenine dinucleotide phosphate <-> Aldose + proton + Nicotinamide adenine dinucleotide phosphate - reduced  (cytosol)
   Genes: WP_001058807.1

2. Alditol:NAD+ 1-oxidoreductase (ALDTLOR)
   Glycitol + Nicotinamide adenine dinucleotide <-> Aldose + proton + Nicotinamide adenine dinucleotide - reduced  (cytosol)
   Genes: WP_001058807.1

3. alpha-D-Glucose:NADP+ 1-oxidoreductase (AGOR)
   Nicotinamide adenine dinucleotide phosphate + D-glucitol <-> D-glucose + proton + Nicotinamide adenine dinucleotide phosphate - reduced  (cytosol)
   Genes: WP_001058807.1

4. xylose isomerase (XYLI2), EC 5.3.1.5
   D-glucose <-> D-Fructose  (cytosol)
   Genes: (BD56_RS03225 or WP_001149582.1) or (BD56_RS17475 or WP_000790012.1)

5. Hexokinase (D-Fructose:ATP) (HEX7), EC 2.7.1.1, 2.7.1.4
   ATP + D-Fructose -> ADP + D-Fructose 6-phosphate + proton  (cytosol)

6. ADP:D-fructose-6-phosphate 1-phosphotransferase (ADP1P)
   ADP + D-Fructose 6-phosphate <-> AMP + D-Fructose 1,6-bisphosphate + proton  (cytosol)
   Genes: WP_001300603.1 or WP_000350265.1 or BD56_RS07535 or WP_000621656.1 or BD56_RS04150

7. mannitol-1-phosphate 5-dehydrogenase (M1PD), EC 1.1.1.17
   D-Mannitol 1-phosphate + Nicotinamide adenine dinucleotide <-> D-Fructose 6-phosphate + proton + Nicotinamide adenine dinucleotide - reduced  (cytosol)
   Genes: (WP_000645424.1 or WP_071524575.1 or BD56_RS03400) or (BD56_RS03400 or WP_071524575.1 or WP_000645424.1)

8. Mannose-6-Phosphate Isomerase (MAN6PI), EC 5.3.1.8
   D-Mannose 6-phosphate <-> D-Fructose 6-phosphate  (cytosol)
   Genes: BD56_RS12835 or WP_001170683.1 or BD56_RS15310

9. sorbitol-6-phosphate dehydrogenase (SBTPD), EC 1.1.1.140
   Nicotinamide adenine dinucleotide + D-Sorbitol 6-phosphate <-> D-Fructose 6-phosphate + proton + Nicotinamide adenine dinucleotide - reduced  (cytosol)
   Genes: (BD56_RS09150 or WP_001195423.1 or BD56_RS17515) or (BD56_RS17515 or WP_001195423.1 or BD56_RS09150)

10. Ketohexokinase (KHK), EC 2.7.1.3
   ATP + D-Fructose -> ADP + D-Fructose 1-phosphate + proton  (cytosol)
   Genes: BD56_RS02485

11. D-Fructose 1-Phosphate D-Glyceraldehyde-3-Phosphate-Lyase (FBA2), EC 4.1.2.13
   D-Fructose 1-phosphate <-> Dihydroxyacetone phosphate + D-Glyceraldehyde  (cytosol)
   Genes: BD56_RS08000 or BD56_RS28335

12. L-fuculose 1-phosphate aldolase (FCLPA), EC 4.1.2.17
   L-Fuculose 1-phosphate <-> Dihydroxyacetone phosphate + (S)-lactaldehyde  (cytosol)
   Genes: BD56_RS08630 or BD56_RS06490

13. Rhamnulose-1-phosphate aldolase (RMPA), EC 4.1.2.19
   L-Rhamnulose 1-phosphate <-> Dihydroxyacetone phosphate + (S)-lactaldehyde  (cytosol)
   Genes: BD56_RS03035 or WP_001179751.1

14. Triokinase (TRIOK), EC 2.7.1.28
   ATP + D-Glyceraldehyde -> ADP + Glyceraldehyde 3-phosphate + proton  (cytosol)
   Genes: WP_001315307.1 or BD56_RS21225

15. alpha-D-mannosyl-3-phosphoglycerate phosphohydrolase (AMPGPH)
   2-(alpha-D-Mannosyl)-3-phosphoglycerate + Water <-> proton + 2(alpha-D-Mannosyl)-D-glycerate + hydrogenphosphate  (cytosol)
   Genes: WP_000213425.1

16. ATP:erythritol 4-phosphotransferase (ETLPT)
   ATP + Erythritol <-> ADP + D-Erythritol 4-phosphate  (cytosol)
   Genes: WP_029208390.1 or BD56_RS04255

17. Fructose-2, 6-Bisphosphate 2-Phosphatase (FBP26), EC 3.1.3.46
   beta-D-fructofuranose 2,6-bisphosphate(4-) + Water -> D-Fructose 6-phosphate + hydrogenphosphate  (cytosol)
   Genes: BD56_RS21370

18. L-fuculokinase (FCLK), EC 2.7.1.51
   ATP + L-fuculose -> ADP + L-Fuculose 1-phosphate + proton  (cytosol)
   Genes: WP_000808376.1 or BD56_RS08620

19. Fucokinase (FK), EC 2.7.1.52
   ATP + L-fucose -> ADP + L-Fucose 1-phosphate + proton  (cytosol)
   Genes: BD56_RS12285 or WP_000091263.1

20. Hexokinase (D-Mannose:ATP) (HEX4), EC 2.7.1.1, 2.7.1.7
   ATP + D-Mannose -> ADP + proton + D-Mannose 6-phosphate  (cytosol)

21. Phosphomannomutase (PMANM), EC 5.4.2.8
   D-Mannose 1-phosphate <-> D-Mannose 6-phosphate  (cytosol)
   Genes: BD56_RS12840

22. Mannose-1-Phosphate Guanylyltransferase (GDP) (MAN1PT2), EC 2.7.7.22
   GDP + proton + D-Mannose 1-phosphate -> GDP-alpha-D-mannose(2-) + hydrogenphosphate  (cytosol)
   Genes: BD56_RS12835 or BD56_RS12835

23. GDP-D-Mannose Dehydratase (GMAND), EC 4.2.1.47
   GDP-alpha-D-mannose(2-) -> GDP-4-dehydro-6-deoxy-alpha-D-mannose(2-) + Water  (cytosol)
   Genes: BD56_RS12815 or WP_000048190.1

24. GDP-L-Fucose Synthase (GFUCS), EC 1.1.1.271
   GDP-4-dehydro-6-deoxy-alpha-D-mannose(2-) + proton + Nicotinamide adenine dinucleotide phosphate - reduced -> GDP-L-fucose(2-) + Nicotinamide adenine dinucleotide phosphate  (cytosol)
   Genes: BD56_RS12820

25. Alpha-galactosidase (EC 3.2.1.22) (MANA4)
   Water + mannotriose (beta-1,4) <-> D-Galactose + Melibiose  (cytosol)
   Genes: BD56_RS01945

26. mannitol 1 phosphatase (MNLP)
   Water + D-Mannitol 1-phosphate -> D-Mannitol + hydrogenphosphate  (cytosol)
   Genes: BD56_RS18550

27. L-rhamnose isomerase (RMI), EC 5.3.1.14
   L-Rhamnose <-> L-Rhamnulose  (cytosol)
   Genes: (WP_000211513.1 or BD56_RS03030) or (BD56_RS03030 or WP_000211513.1)

28. rhamnulokinase (RMK), EC 2.7.1.5
   ATP + L-Rhamnulose -> ADP + proton + L-Rhamnulose 1-phosphate  (cytosol)
   Genes: BD56_RS03025 or WP_000144043.1

29. salicylaldehyde:NAD+ oxidoreductase (SCALDOR)
   Water + Nicotinamide adenine dinucleotide + Salicylaldehyde <-> 2 proton + Nicotinamide adenine dinucleotide - reduced + Salicylic acid, o-Hydroxybenzoic acid  (cytosol)
   Genes: WP_000799956.1 or BD56_RS05255 or WP_001289165.1

30. L-sorbose 1-phosphate reductase (SRBL1PR), EC 1.1.1.-
   Nicotinamide adenine dinucleotide phosphate - reduced + L-Sorbose 1-phosphate <-> Nicotinamide adenine dinucleotide phosphate + D-Sorbitol 6-phosphate  (cytosol)
   Genes: BD56_RS17540 or WP_000853221.1 or WP_000858545.1

31. Xylitol:NADP+ oxidoreductase (XYLOR), EC 1.1.1.179
   Nicotinamide adenine dinucleotide phosphate + xylitol <-> proton + Nicotinamide adenine dinucleotide phosphate - reduced + aldehydo-D-xylose  (cytosol)
   Genes: WP_001058807.1

Genes: WP_001300603.1, WP_000350265.1, BD56_RS07535, WP_000621656.1, BD56_RS04150, WP_001058807.1, WP_000213425.1, WP_029208390.1, BD56_RS04255, BD56_RS08000, BD56_RS28335, BD56_RS21370, WP_000808376.1, BD56_RS08620, BD56_RS08630, BD56_RS06490, BD56_RS12285, WP_000091263.1, BD56_RS12820, BD56_RS12815, WP_000048190.1, BD56_RS02485, WP_000645424.1, WP_071524575.1, BD56_RS03400, BD56_RS12835, WP_001170683.1, BD56_RS15310, BD56_RS01945, BD56_RS18550, BD56_RS12840, WP_000211513.1, BD56_RS03030, BD56_RS03025, WP_000144043.1, BD56_RS03035, WP_001179751.1, BD56_RS09150, WP_001195423.1, BD56_RS17515, WP_000799956.1, BD56_RS05255, WP_001289165.1, BD56_RS17540, WP_000853221.1, WP_000858545.1, WP_001315307.1, BD56_RS21225, BD56_RS03225, WP_001149582.1, BD56_RS17475, WP_000790012.1